One subsystem of AGORA2 Streptococcus pneumoniae GA47751, a genome-scale metabolic model of Streptococcus pneumoniae GA47751, version 2.01: 11 reactions and 12 genes.

reaction | equation | compartment | EC | gene rule | PMID
3-deoxy-D-arabino-heptulosonate 7-phosphate synthetase | D-Erythrose 4-phosphate + H2O + Phosphoenolpyruvate => 2-Dehydro-3-deoxy-D-arabino-heptonate 7-phosphate + phosphate | cytosol | 4.1.2.15 | unknown genes and (SPAR104_RS11535 or SPAR104_RS11530) | -
3-dehydroquinate synthase | 2-Dehydro-3-deoxy-D-arabino-heptonate 7-phosphate => 3-Dehydroquinate + phosphate | cytosol | 4.2.3.4 | SPAR104_RS10015 | -
3-dehydroquinate dehydratase, irreversible | 3-Dehydroquinate => 3-Dehydroshikimate + H2O | cytosol | 4.2.1.10 | SPAR104_RS10025 | -
shikimate dehydrogenase | 3-Dehydroshikimate + H+ + NADPH <=> NADP+ + Shikimate | cytosol | 1.1.1.25 | SPAR104_RS10020 | -
shikimate kinase | ATP + Shikimate => ADP + H+ + Shikimate 5-phosphate | cytosol | 2.7.1.71 | 760845.3.1389_1.peg | -
3-phosphoshikimate 1-carboxyvinyltransferase | Phosphoenolpyruvate + Shikimate 5-phosphate <=> 5-O-(1-Carboxyvinyl)-3-phosphoshikimate + phosphate | cytosol | 2.5.1.19 | 760845.3.1390_6.peg | -
chorismate synthase | 5-O-(1-Carboxyvinyl)-3-phosphoshikimate => chorismate + phosphate | cytosol | 4.2.3.5 | 760845.3.1393_9.peg | -
chorismate mutase | chorismate => Prephenate | cytosol | 5.4.99.5 | 760845.3.1324_10.peg | -
L-arogenate:2-oxoglutarate aminotransferase | L-Arogenate + Oxaloacetate <=> L-aspartate + Prephenate | cytosol | 2.6.1.57 | 760845.3.1546_21.peg or 760845.3.807_18.peg | -
prephenate dehydratase | H+ + Prephenate => CO2 + H2O + keto-phenylpyruvate | cytosol | 4.2.1.51 | 760845.3.1388_13.peg | -
Phenylalanine Transaminase | 2-Oxoglutarate + L-phenylalanine <=> L-glutamate + keto-phenylpyruvate | cytosol | 2.6.1.1, 2.6.1.42, 2.6.1.5, 2.6.1.57, 2.6.1.58, 2.6.1.9 | 760845.3.1546_21.peg or 760845.3.807_18.peg | -

Subsystem: Phenylalanine metabolism